Polyketide sugar unit biosynthesis - Salmonella enterica subsp. enterica serovar Enteritidis EC20090332
KEGG pathway senv00523
Organism: Salmonella enterica subsp. enterica serovar Enteritidis EC20090332 (Prokaryotes > Bacteria > Enterobacteria > Salmonella)
Derived from the reference map by orthology, which does not show that the pathway is active here.
Class: Metabolism > Metabolism of terpenoids and polyketides

[dTDP-L-Rha biosynthesis, Glc-1P => dTDP-L-Rha (module M00793, complete in this genome)]
(1) D-Glucose 1-phosphate => dTDP-glucose. dTTP + D-Glucose 1-phosphate <=> Diphosphate + dTDP-glucose (R02328, EC 2.7.7.24). Catalysed by glucose-1-phosphate thymidylyltransferase: AU39_10580.
(2) dTDP-glucose => dTDP-4-oxo-6-deoxy-D-glucose. dTDP-glucose <=> dTDP-4-oxo-6-deoxy-D-glucose + H2O (R06513, EC 4.2.1.46). Catalysed by dTDP-glucose 4,6-dehydratase: AU39_10590, AU39_19250.
(3) dTDP-4-oxo-6-deoxy-D-glucose <=> dTDP-4-dehydro-beta-L-rhamnose (R06514, EC 5.1.3.13). Catalysed by dTDP-4-dehydrorhamnose 3,5-epimerase: AU39_10575.
(4) dTDP-4-dehydro-beta-L-rhamnose => dTDP-L-rhamnose. dTDP-L-rhamnose + NADP+ <=> dTDP-4-dehydro-beta-L-rhamnose + NADPH + H+ (R02777, EC 1.1.1.133). Catalysed by dTDP-4-dehydrorhamnose reductase: AU39_10585.

[Modules complete in this genome]
- dTDP-L-Rha biosynthesis, Glc-1P => dTDP-L-Rha (M00793)
